One subsystem of KBase model GCF_000187005.1, a genome-scale metabolic model of Thermus scotoductus SA-01: 27 reactions and 19 genes.
The model file names no subsystems; reactions are grouped by the subsystem or pathway that their identifiers have in BiGG, VMH, KEGG or MetaCyc, so a group may be only a fragment of its pathway.

1. Uroporphyrinogen I carboxy-lyase, EC 4.1.1.37
   4 H+ + UroporphyrinogenI <-> 4 CO2 + CoproporphyrinogenI  (cytosol)
   Genes: TSC_RS08440

2. ATP:cob(I)yrinic acid-a,c-diamide Cobeta-adenosyltransferase, EC 2.5.1.17
   ATP + H+ + Cob(I)yrinate diamide <-> Triphosphate + Adenosyl cobyrinate diamide  (cytosol)
   Genes: TSC_RS05760

3. ATP:cobinamide Cobeta-adenosyltransferase, EC 2.5.1.17
   ATP + H+ + Cobinamide <-> Triphosphate + Adenosyl cobinamide  (cytosol)
   Genes: TSC_RS05760

4. Adenosyl cobinamide kinase, EC 2.7.1.156
   ATP + Adenosyl cobinamide <-> ADP + H+ + Adenosyl cobinamide phosphate  (cytosol)
   Genes: TSC_RS05200

5. adenosylcobyric acid:(R)-1-aminopropan-2-yl phosphate ligase, EC 6.3.1.10
   ATP + (R)-1-Aminopropan-2-yl phosphate + Adenosylcobyric acid <-> ADP + Phosphate + H+ + Adenosyl cobinamide phosphate  (cytosol)
   Genes: TSC_RS05725

6. Adenosyl cobinamide phosphate guanyltransferase, EC 2.7.7.62
   GTP + Adenosyl cobinamide phosphate <-> PPi + H+ + Adenosylcobinamide-GDP  (cytosol)
   Genes: TSC_RS05200

7. Adenosylcobalamin 5'-phosphate synthase, EC 2.7.8.26
   alpha-Ribazole + Adenosylcobinamide-GDP <-> H+ + GMP + Calomide  (cytosol)
   Genes: TSC_RS05755

8. rxn04413, EC 2.7.1.156
   GTP + Adenosyl cobinamide <-> GDP + H+ + Adenosyl cobinamide phosphate  (cytosol)
   Genes: TSC_RS05200

9. adenosylcobyric acid:(R)-1-aminopropan-2-ol ligase (ADP-forming), EC 6.3.1.10
   ATP + 1-Aminopropan-2-ol + Adenosylcobyric acid <-> ADP + Phosphate + H+ + Adenosyl cobinamide  (cytosol)
   Genes: TSC_RS05725

10. 5-aminolevulinate hydro-lyase (adding 5-aminolevulinate and cyclizing; porphobilinogen-forming), EC 4.2.1.24
   2 5-Aminolevulinate -> 2 H2O + H+ + Porphobilinogen  (cytosol)
   Genes: TSC_RS10455

11. porphobilinogen:(4-[2-carboxyethyl]-3-[carboxymethyl]pyrrol-2-yl)methyltransferase (hydrolysing), EC 2.5.1.61, 4.3.1.8
   H2O + 4 Porphobilinogen -> 4 NH3 + Hydroxymethylbilane  (cytosol)
   Genes: TSC_RS00590

12. Hydroxymethylbilane hydro-lyase(cyclizing), EC 4.2.1.75
   Hydroxymethylbilane <-> H2O + UroporphyrinogenIII  (cytosol)
   Genes: TSC_RS10655

13. Uroporphyrinogen-III carboxy-lyase, EC 4.1.1.37
   4 H+ + UroporphyrinogenIII <-> 4 CO2 + CoproporphyrinogenIII  (cytosol)
   Genes: TSC_RS08440

14. coproporphyrinogen-III:S-adenosyl-L-methionine oxidoreductase(decarboxylating), EC 1.3.98.3, 1.3.99.22
   2 S-Adenosyl-L-methionine + CoproporphyrinogenIII <-> 2 CO2 + 2 L-Methionine + ProtoporphyrinogenIX + 2 5'-Deoxyadenosine  (cytosol)
   Genes: TSC_RS02630

15. Protoporphyrinogen-IX:oxygen oxidoreductase, EC 1.3.3.4
   3 O2 + 2 ProtoporphyrinogenIX <-> 6 H2O + 2 Protoporphyrin  (cytosol)
   Genes: TSC_RS08450

16. protoheme ferro-lyase (protoporphyrin-forming), EC 4.99.1.1
   Protoporphyrin + Fe2+ <-> Heme + 2 H+  (cytosol)
   Genes: TSC_RS08445

17. protoheme IX farnesyltransferase, EC 2.5.1.-
   H2O + Heme + Farnesyldiphosphate <-> PPi + H+ + hemeO  (cytosol)
   Genes: TSC_RS00440

18. Coproporphyrinogen:oxygen oxidoreductase(decarboxylating), EC 1.3.3.3
   O2 + 2 H+ + CoproporphyrinogenIII -> 2 H2O + 2 CO2 + ProtoporphyrinogenIX  (cytosol)

19. L-threonine-O-3-phosphate carboxy-lyase, EC 4.1.1.81
   H+ + L-Threonine phosphate -> CO2 + (R)-1-Aminopropan-2-yl phosphate  (cytosol)
   Genes: TSC_RS05205

20. (S)-4-Amino-5-oxopentanoate 4,5-aminomutase, EC 5.4.3.8
   5-Aminolevulinate <-> L-Glutamate1-semialdehyde  (cytosol)
   Genes: TSC_RS06325 and TSC_RS06605

21. L-glutamate-semialdehyde: NADP+ oxidoreductase(L-glutamyl-tRNA(Glu)-forming), EC 1.2.1.70
   NADPH + H+ + L-Glutamyl-tRNA-Glu <-> NADP + L-Glutamate1-semialdehyde + tRNA-Glu  (cytosol)
   Genes: TSC_RS10650

22. L-Glutamate:tRNA(Glu) ligase (AMP-forming), EC 6.1.1.17, 6.1.1.24
   ATP + L-Glutamate + tRNA-Glu -> PPi + AMP + H+ + L-Glutamyl-tRNA-Glu  (cytosol)
   Genes: TSC_RS02780

23. Nicotinate-nucleotide:dimethylbenzimidazole phospho-D-ribosyltransferase, EC 2.4.2.21
   Nicotinate ribonucleotide + Dimethylbenzimidazole <-> H+ + Niacin + alpha-Ribazole 5'-phosphate  (cytosol)
   Genes: TSC_RS05750

24. alpha-ribazole 5-phosphate phosphatase, EC 3.1.3.73
   H2O + alpha-Ribazole 5'-phosphate -> Phosphate + alpha-Ribazole  (cytosol)
   Genes: TSC_RS05745

25. S-Adenosyl-L-methionine:uroporphyrin-III C-methyltransferase, EC 1.3.1.76
   NAD + Precorrin 2 -> NADH + 2 H+ + Sirohydrochlorin  (cytosol)

26. S-Adenosyl-L-methionine:uroporphyrin-III C-methyltransferase, EC 4.99.1.4
   Sirohydrochlorin + Fe2+ -> 2 H+ + Siroheme  (cytosol)

27. Fe(II):oxygen oxidoreductase, EC 1.16.3.1
   2 H2O + 4 fe3 -> O2 + 4 H+ + 4 Fe2+  (cytosol)

Genes: TSC_RS08440, TSC_RS05725, TSC_RS00590, TSC_RS10655, TSC_RS05760, TSC_RS02780, TSC_RS10455, TSC_RS05205, TSC_RS05200, TSC_RS06325, TSC_RS06605, TSC_RS02630, TSC_RS00440, TSC_RS05745, TSC_RS05755, TSC_RS08450, TSC_RS05750, TSC_RS10650, TSC_RS08445

Subsystem: Porphyrin and chlorophyll metabolism